Cardiolipin Biosynthesis CL(i-12:0/a-13:0/a-13:0/i-12:0)[rac] (SMP0356523)

Organism: Homo sapiens
Category: Metabolite Pathway / Metabolic

Summary:
Cardiolipin (CL) is an important component of the inner mitochondrial membrane where it constitutes about 20% of the total lipid composition. It is essential for the optimal function of numerous enzymes that are involved in mitochondrial energy metabolism (Wikipedia). Cardiolipin biosynthesis occurs mainly in the mitochondria, but there also exists an alternative synthesis route for CDP-diacylglycerol that takes place in the endoplasmic reticulum. This second route may supplement this pathway. All membrane-localized enzymes are coloured dark green in the image. First, dihydroxyacetone phosphate (or glycerone phosphate) from glycolysis is used by the cytosolic enzyme glycerol-3-phosphate dehydrogenase [NAD(+)] to synthesize sn-glycerol 3-phosphate. Second, the mitochondrial outer membrane enzyme glycerol-3-phosphate acyltransferase esterifies an acyl-group to the sn-1 position of sn-glycerol 3-phosphate to form 1-acyl-sn-glycerol 3-phosphate (lysophosphatidic acid or LPA). Third, the enzyme 1-acyl-sn-glycerol-3-phosphate acyltransferase converts LPA into phosphatidic acid (PA or 1,2-diacyl-sn-glycerol 3-phosphate) by esterifying an acyl-group to the sn-2 position of the glycerol backbone. PA is then transferred to the inner mitochondrial membrane to continue cardiolipin synthesis. Fourth, magnesium-dependent phosphatidate cytidylyltransferase catalyzes the conversion of PA into CDP-diacylglycerol. Fifth, CDP-diacylglycerol--glycerol-3-phosphate 3-phosphatidyltransferase synthesizes phosphatidylglycerophosphate (PGP). Sixth, phosphatidylglycerophosphatase and protein-tyrosine phosphatase dephosphorylates PGP to form phosphatidylglycerol (PG). Last, cardiolipin synthase catalyzes the synthesis of cardiolipin by transferring a phosphatidyl group from a second CDP-diacylglycerol to PG. It requires a divalent metal cation cofactor.

Proteins:
Glycerol-3-phosphate dehydrogenase [NAD(+)], cytoplasmic (GPD1, P21695); 1-Acyl-sn-glycerol-3-phosphate acyltransferase epsilon (AGPAT5, Q9NUQ2); Phosphatidate cytidylyltransferase 2 (CDS2, O95674); CDP-diacylglycerol--glycerol-3-phosphate 3-phosphatidyltransferase, mitochondrial (PGS1, Q32NB8); Phosphatidylglycerophosphatase and protein-tyrosine phosphatase 1 (PTPMT1, Q8WUK0); Cardiolipin synthase (CRLS1, Q9UJA2); Glycerol-3-phosphate acyltransferase

Genes in the diagram:
GPAM

Metabolites:
Anteisotridecanoyl-CoA; CDP-DG(a-13:0/i-12:0); CDP-DG(i-12:0/a-13:0); Coenzyme A; Cytidine monophosphate; Cytidine triphosphate; Dihydroxyacetone phosphate; Glycerol 3-phosphate; Hydrogen Ion; Isododecanoyl-CoA; LysoPA(i-12:0/0:0); NAD; NADH; PA(i-12:0/a-13:0); PG(16:0/16:0); PGP(i-12:0/a-13:0); Phosphate; Pyrophosphate; Water

Reactions among these elements:
1. Dihydroxyacetone phosphate + NADH => Glycerol 3-phosphate + NAD; enzyme: Glycerol-3-phosphate dehydrogenase [NAD(+)], cytoplasmic (GPD1)
2. Isododecanoyl-CoA + Glycerol 3-phosphate => Coenzyme A + LysoPA(i-12:0/0:0); enzyme: Glycerol-3-phosphate acyltransferase (GPAM)
3. LysoPA(i-12:0/0:0) + Anteisotridecanoyl-CoA => PA(i-12:0/a-13:0) + Coenzyme A; enzyme: 1-Acyl-sn-glycerol-3-phosphate acyltransferase epsilon (AGPAT5)
4. Cytidine triphosphate + PA(i-12:0/a-13:0) => Pyrophosphate + CDP-DG(i-12:0/a-13:0); enzyme: Phosphatidate cytidylyltransferase 2 (CDS2)
5. CDP-DG(i-12:0/a-13:0) + Glycerol 3-phosphate => PGP(i-12:0/a-13:0) + Cytidine monophosphate; enzyme: CDP-diacylglycerol--glycerol-3-phosphate 3-phosphatidyltransferase, mitochondrial (PGS1)

References:
PMID 16678169, PMID 21173190, PMID 22409430, PMID 18238778, PMID 24549054, PMID 7772607, PMID 14702039, PMID 17974005